# Cardiolipin Biosynthesis CL(a-13:0/i-24:0/18:2(9Z,11Z)/18:2(9Z,11Z)) (SMP0048800, PW049708)

Organism: Homo sapiens
Category: Disease

## Summary
Cardiolipin (CL) is an important component of the inner mitochondrial membrane where it constitutes about 20% of the total lipid composition. It is essential for the optimal function of numerous enzymes that are involved in mitochondrial energy metabolism. (Wikipedia) Cardiolipin biosynthesis occurs mainly in the mitochondria, but there also exists an alternative synthesis route for CDP-diacylglycerol that takes place in the endoplasmic reticulum. This second route may supplement this pathway. All membrane-localized enzymes are coloured dark green in the image. First, dihydroxyacetone phosphate (or glycerone phosphate) from glycolysis is used by the cytosolic enzyme glycerol-3-phosphate dehydrogenase [NAD(+)] to synthesize sn-glycerol 3-phosphate. Second, the mitochondrial outer membrane enzyme glycerol-3-phosphate acyltransferase esterifies an acyl-group to the sn-1 position of sn-glycerol 3-phosphate to form 1-acyl-sn-glycerol 3-phosphate (lysophosphatidic acid or LPA). Third, the enzyme 1-acyl-sn-glycerol-3-phosphate acyltransferase converts LPA into phosphatidic acid (PA or 1,2-diacyl-sn-glycerol 3-phosphate) by esterifying an acyl-group to the sn-2 position of the glycerol backbone. PA is then transferred to the inner mitochondrial membrane to continue cardiolipin synthesis. Fourth, magnesium-dependent phosphatidate cytidylyltransferase catalyzes the conversion of PA into CDP-diacylglycerol. Fifth, CDP-diacylglycerol--glycerol-3-phosphate 3-phosphatidyltransferase synthesizes phosphatidylglycerophosphate (PGP). Sixth, phosphatidylglycerophosphatase and protein-tyrosine phosphatase dephosphorylates PGP to form phosphatidylglycerol (PG). Last, cardiolipin synthase catalyzes the synthesis of cardiolipin by transferring a phosphatidyl group from a second CDP-diacylglycerol to PG. It requires a divalent metal cation cofactor. Newly synthesized cardiolipins undergo remodeling, a process carried out by the enzyme tafazzin. A mutated tafazzin gene disrupts this post-synthetic remodeling and causes Barth syndrome (BTHS), an X-linked human disease (PMID: 16973164). BTHS patients seem to lack acyl specificity and consequently, many potential cardiolipin species can exist (PMID: 16226238).

## Proteins
Phosphatidate cytidylyltransferase 2 (CDS2, O95674); Cardiolipin synthase (CRLS1, Q9UJA2); CDP-diacylglycerol--glycerol-3-phosphate 3-phosphatidyltransferase, mitochondrial (PGS1, Q32NB8); Glycerol-3-phosphate acyltransferase 1, mitochondrial (GPAM, Q9HCL2); Glycerol-3-phosphate dehydrogenase [NAD(+)], cytoplasmic (GPD1, P21695); Phosphatidylglycerophosphatase and protein-tyrosine phosphatase 1 (PTPMT1, Q8WUK0); 1-acyl-sn-glycerol-3-phosphate acyltransferase epsilon (AGPAT5, Q9NUQ2)

## Metabolites
Anteisotridecanoyl-CoA; CDP-DG(18:2(9Z,11Z)/18:2(9Z,11Z)); CDP-DG(a-13:0/i-24:0); CL(a-13:0/i-24:0/18:2(9Z,11Z)/18:2(9Z,11Z)); Coenzyme A; Cytidine monophosphate; Cytidine triphosphate; Dihydroxyacetone phosphate; Glycerol 3-phosphate; Hydrogen Ion; Isotetracosanoyl-CoA; LPA(a-13:0/0:0); NAD; NADH; PA(a-13:0/i-24:0); PG(a-13:0/i-24:0); PGP(a-13:0/i-24:0); Phosphate; Pyrophosphate; Water

## Steps
1. NADH + Dihydroxyacetone phosphate + Hydrogen Ion => NAD + Glycerol 3-phosphate; catalyst: Glycerol-3-phosphate dehydrogenase [NAD(+)], cytoplasmic (GPD1)
2. Anteisotridecanoyl-CoA + Glycerol 3-phosphate => Coenzyme A + LPA(a-13:0/0:0); catalyst: Glycerol-3-phosphate acyltransferase 1, mitochondrial (GPAM)
3. Isotetracosanoyl-CoA + LPA(a-13:0/0:0) => Coenzyme A + PA(a-13:0/i-24:0); catalyst: 1-acyl-sn-glycerol-3-phosphate acyltransferase epsilon (AGPAT5)
4. PA(a-13:0/i-24:0) + Cytidine triphosphate => CDP-DG(a-13:0/i-24:0) + Pyrophosphate; catalyst: Phosphatidate cytidylyltransferase 2 (CDS2); EC 2.7.7.41
5. CDP-DG(a-13:0/i-24:0) + Glycerol 3-phosphate => Cytidine monophosphate + PGP(a-13:0/i-24:0); catalyst: CDP-diacylglycerol--glycerol-3-phosphate 3-phosphatidyltransferase, mitochondrial (PGS1); EC 2.7.8.5
6. Water + PGP(a-13:0/i-24:0) => PG(a-13:0/i-24:0) + Phosphate; catalyst: Phosphatidylglycerophosphatase and protein-tyrosine phosphatase 1 (PTPMT1)
7. CDP-DG(18:2(9Z,11Z)/18:2(9Z,11Z)) + PG(a-13:0/i-24:0) => CL(a-13:0/i-24:0/18:2(9Z,11Z)/18:2(9Z,11Z)) + Cytidine monophosphate; catalyst: Cardiolipin synthase (CRLS1)

## Linked pathways
Glycolysis via Dihydroxyacetone phosphate

## References
PMID 16678169, PMID 21173190, PMID 22409430, PMID 18238778, PMID 16460752, PMID 24549054, PMID 7772607, PMID 14702039, PMID 17974005